Plant polysaccharide degradation in Enterococcus faecium 1231410
Subsystem of AGORA2 Enterococcus faecium 1231410, a genome-scale metabolic model of Enterococcus faecium 1231410, version 2.01. It holds 12 reactions and 15 genes.

- Apigenin 7-O-beta-D-glucoside + UDP-apiose ⇌ Apigenin 7-O-[beta-D-apiosyl-(1->2)-beta-D-glucoside] + H+ + UDP in the cytosol. UDP-apiose:apigenin 7-O-beta-D-glucoside 2-O-beta-D-apiofuranosyltransferase, encoded by EFTG_RS13960.
- Arabinotriose + 2 H2O → 3 L-arabinose in the extracellular space. arabinotriose arabinosidase (EC 3.2.1.55), encoded by EFTG_RS15810 or E6A31_RS10690 or EFTG_RS15785.
- L-arabinose + ATP ⇌ ADP + beta-L-Arabinose 1-phosphate in the cytosol. ATP:L-arabinose 1-phosphotransferase, encoded by EFTG_RS14010 or WP_002288250.1.
- Digalacturonate + H2O ⇌ 2 D-Galacturonate in the cytosol. Digalacturonate hydrolase, encoded by EFTG_RS14500.
- H2O + Melibiose → D-Galactose + D-glucose in the cytosol. a-galactosidase (melibiose) (EC 3.2.1.22), encoded by (EFTG_RS07205 or E6A31_RS07485) or (WP_002296810.1 or WP_002296814.1).
- H2O + Stachyose ⇌ D-Galactose + Raffinose in the cytosol. a-galactosidase (stachyose) (EC 3.2.1.22), encoded by (E6A31_RS07485 or EFTG_RS07205) or (WP_002296810.1 or WP_002296814.1).
- H2O + Raffinose → D-Galactose + Sucrose in the cytosol. Raffinose galactohydrolase (EC 3.2.1.22), encoded by (E6A31_RS07485 or EFTG_RS07205) or (WP_002296814.1 or WP_002296810.1).
- H2O + Sucrose → D-Fructose + D-glucose in the cytosol. sucrose hydrolyzing enzyme (EC 3.2.1.26), encoded by EFTG_RS17655 or E6A31_RS12080.
- 2 H2O + Kestose (2 fru, 1 glc inulin-type fructo-oligosaccharide) → 2 D-Fructose + D-glucose in the extracellular space. Beta-2-1 fructan degradation, extracellular (EC 3.2.1.65), no gene assigned.
- 4 H2O + Kestopentaose (4 fru, 1 glc inulin-type fructo-oligosaccharide) → 4 D-Fructose + D-glucose in the extracellular space. Beta-2-1 fructan degradation, extracellular (EC 3.2.1.65), no gene assigned.
- 3 H2O + Kestotetraose (3 fru, 1 glc inulin-type fructo-oligosaccharide) → 3 D-Fructose + D-glucose in the extracellular space. Beta-2-1 fructan degradation, extracellular (EC 3.2.1.65), no gene assigned.
- Benzaldehyde cyanohydrin + Vicianose ⇌ H2O + (R)-Vicianin in the cytosol. Vicianin hydrolase, encoded by EFTG_RS09845 or WP_002303716.1.

Genes: EFTG_RS13960, EFTG_RS15810, E6A31_RS10690, EFTG_RS15785, EFTG_RS14010, WP_002288250.1, EFTG_RS14500, EFTG_RS07205, E6A31_RS07485, WP_002296810.1, WP_002296814.1, EFTG_RS17655, E6A31_RS12080, EFTG_RS09845, WP_002303716.1